Path2Models BMID000000141919: Folate biosynthesis
Organism: Ralstonia pickettii (strain 12J)
24 reactions and 26 genes.
The model assigns no subsystems; reactions are grouped by the KEGG pathway of their KEGG reaction, so a group may be only a fragment of its pathway. Arrows are two-way because the pipeline did not curate directions.

1. dihydrofolate:NAD+ oxidoreductase (MNXR14999_i), EC 1.5.1.3
   H(+) + NADH(2-) + folate <-> dihydrofolate(2-) + NAD(+)  (intracellular)
   Genes: Rpic_0817

2. 5,6,7,8-tetrahydrofolate:NAD+ oxidoreductase (MNXR14705_i), EC 1.5.1.3
   H(+) + NADH(2-) + dihydrofolate(2-) <-> (6S)-5,6,7,8-tetrahydrofolate + NAD(+)  (intracellular)
   Genes: Rpic_0817

3. 5,6,7,8-tetrahydrofolate:NAD+ oxidoreductase (MNXR14706_i), EC 1.5.1.3
   2 H(+) + 2 NADH(2-) + folate <-> (6S)-5,6,7,8-tetrahydrofolate + 2 NAD(+)  (intracellular)
   Genes: Rpic_0817

4. 5,6,7,8-tetrahydrofolate:NADP+ oxidoreductase (MNXR1561_i), EC 1.5.1.3
   H(+) + dihydrofolate(2-) + NADPH <-> NADP(+) + (6S)-5,6,7,8-tetrahydrofolate  (intracellular)
   Genes: Rpic_0817 or MetaCyc_GH94_822_MONOMER

5. dihydrofolate:NADP+ oxidoreductase (MNXR2269_i), EC 1.5.1.3
   H(+) + NADPH + folate <-> dihydrofolate(2-) + NADP(+)  (intracellular)
   Genes: Rpic_0817

6. 7,8-dihydropteroate:L-glutamate ligase (ADP-forming) (MNXR32670_i), EC 6.3.2.12, 6.3.2.17
   H(+) + dihydrofolate(2-) + ADP + phosphate <-> ATP + L-glutamate + 7,8-dihydropteroate  (intracellular)
   Genes: Rpic_2133 or MetaCyc_GH94_2163_MONOMER

7. 2-amino-4-hydroxy-6-hydroxymethyl-7,8-dihydropteridine-diphosphate:4-aminobenzoate 2-amino-4-hydroxydihydropteridine-6-methenyltransferase (MNXR55231_i), EC 2.5.1.15
   2-Amino-4-hydroxy-6-hydroxymethyl-7,8-dihydropteridine diphosphate + 4-aminobenzoate <-> diphosphate(3-) + 7,8-dihydropteroate  (intracellular)
   Genes: Rpic_2028 or MetaCyc_GH94_2056_MONOMER

8. 2-amino-4-hydroxy-6-hydroxymethyl-7,8-dihydropteridine:4-aminobenzoate 2-amino-4-hydroxydihydropteridine-6-methenyltransferase (MNXR1587_i), EC 2.5.1.15
   H2O + 7,8-dihydropteroate <-> 4-aminobenzoate + 2-amino-6-(hydroxymethyl)-7,8-dihydropteridin-4-ol  (intracellular)
   Genes: Rpic_2028

9. ATP:2-amino-4-hydroxy-6-hydroxymethyl-7,8-dihydropteridine 6'-pyrophosphotransferase (MNXR55638_i), EC 2.7.6.3
   H(+) + 2-Amino-4-hydroxy-6-hydroxymethyl-7,8-dihydropteridine diphosphate + AMP <-> ATP + 2-amino-6-(hydroxymethyl)-7,8-dihydropteridin-4-ol  (intracellular)
   Genes: Rpic_2863 or MetaCyc_GH94_2902_MONOMER

10. 2-amino-4-hydroxy-6-(D-erythro-1,2,3-trihydroxypropyl)-7,8-dihydropteridine glycolaldehyde-lyase (MNXR1567_i), EC 4.1.2.25
   7,8-dihydroneopterin <-> glycolaldehyde + 2-amino-6-(hydroxymethyl)-7,8-dihydropteridin-4-ol  (intracellular)
   Genes: Rpic_0050

11. 4-amino-4-deoxychorismate pyruvate-lyase (MNXR467_i), EC 4.1.3.38
   H(+) + pyruvate + 4-aminobenzoate <-> 4-amino-4-deoxychorismate(1-)  (intracellular)
   Genes: Rpic_2868 or MetaCyc_GH94_1444_MONOMER

12. chorismate:L-glutamine aminotransferase (MNXR30623_i), EC 2.6.1.85
   chorismate(2-) + L-glutamine zwitterion <-> 4-amino-4-deoxychorismate(1-) + L-glutamate  (intracellular)
   Genes: Rpic_2868 or MetaCyc_GH94_361_MONOMER or MetaCyc_GH94_1010_MONOMER or MetaCyc_GH94_2907_MONOMER

13. Tetrahydrofolyl-[Glu](n):L-glutamate gamma-ligase (ADP-forming) (MNXR36005_i), EC 6.3.2.17
   Tetrahydrofolyl-[Glu](n) + ATP + L-glutamate <-> Tetrahydrofolyl-[Glu](n) + ADP + phosphate  (intracellular)
   Genes: Rpic_2133

14. Tetrahydrofolate:L-glutamate gamma-ligase (ADP-forming) (MNXR55940_i), EC 6.3.2.17
   ATP + (6S)-5,6,7,8-tetrahydrofolate + L-glutamate <-> a tetrahydrofolate-glutamate + ADP + phosphate  (intracellular)
   Genes: Rpic_2133

15. GTP 8,9-lyase (cyclic pyranopterin monophosphate-forming) (MNXR61132_i), EC 4.1.99.18
   H2O + GTP <-> diphosphate(3-) + cyclic pyranopterin monophosphate hydrate  (intracellular)
   Genes: Rpic_0481 or Rpic_0904

16. R09395 (MNXR61133_i)
   cyclic pyranopterin monophosphate hydrate + 2 a sulfur acceptor <-> Molybdopterin  (intracellular)
   Genes: Rpic_1206 or Rpic_1207

17. R04638 (MNXR1717_i), EC 3.6.1.-, 3.6.1.n4
   H2O + 7,8-dihydroneopterin 3'-triphosphate(4-) <-> H(+) + diphosphate(3-) + 7,8-dihydroneopterin 3'-phosphate(2-)  (intracellular)
   Genes: MetaCyc_GH94_343_MONOMER

18. R04621 (MNXR1716_i), EC 3.6.1.-
   phosphate + 7,8-dihydroneopterin <-> 7,8-dihydroneopterin 3'-phosphate(2-) + H2O  (intracellular)

19. 5,6,7,8-tetrahydrofolate:NADP+ oxidoreductase (MNXR14707_i), EC 1.5.1.3
   2 H(+) + 2 NADPH + folate <-> 2 NADP(+) + (6S)-5,6,7,8-tetrahydrofolate  (intracellular)
   Genes: Rpic_0817

20. 7-aminomethyl-7-carbaguanine:NADP+ oxidoreductase (MNXR8748_i), EC 1.7.1.13
   3 H(+) + 7-cyano-7-deazaguanine + 2 NADPH <-> 7-ammoniomethyl-7-deazaguanine + 2 NADP(+)  (intracellular)
   Genes: Rpic_0324 or MetaCyc_GH94_324_MONOMER

21. 7-carboxy-7-carbaguanine:ammonia ligase (ADP-forming) (MNXR19155_i), EC 6.3.4.20
   H(+) + H2O + 7-cyano-7-deazaguanine + ADP + phosphate <-> NH4(+) + ATP + 7-carboxy-7-deazaguanine  (intracellular)
   Genes: Rpic_0687

22. 2-Amino-4-hydroxy-6-(erythro-1,2,3-trihydroxypropyl) dihydropteridine triphosphate phosphohydrolase (alkaline optimum) (MNXR603_i), EC 3.1.3.1
   3 H2O + 7,8-dihydroneopterin 3'-triphosphate(4-) <-> 2 H(+) + 3 phosphate + 7,8-dihydroneopterin  (intracellular)
   Genes: Rpic_0798 or Rpic_3653 or Rpic_3654

23. 2-amino-4-hydroxy-6-(erythro-1,2,3-trihydroxypropyl) dihydropteridine triphosphate lyase (MNXR4511_i), EC 4.2.3.12
   H(+) + triphosphate(4-) + 6-pyruvoyl-5,6,7,8-tetrahydropterin <-> H(+) + 7,8-dihydroneopterin 3'-triphosphate(4-)  (intracellular)
   Genes: Rpic_1330

24. 7,8-dihydroneopterin 3'-triphosphate acetaldehyde-lyase (6-carboxy-5,6,7,8-tetrahydropterin and triphosphate-forming) (MNXR19140_i), EC 4.1.2.50
   H(+) + H2O + 7,8-dihydroneopterin 3'-triphosphate(4-) <-> 2 H(+) + 6-carboxy-5,6,7,8-tetrahydropterin + triphosphate(4-) + acetaldehyde  (intracellular)
   Genes: Rpic_1330

Genes: Rpic_0817, MetaCyc_GH94_822_MONOMER, Rpic_2868, MetaCyc_GH94_361_MONOMER, MetaCyc_GH94_1010_MONOMER, MetaCyc_GH94_2907_MONOMER, MetaCyc_GH94_1444_MONOMER, Rpic_2133, MetaCyc_GH94_2163_MONOMER, Rpic_2028, MetaCyc_GH94_2056_MONOMER, Rpic_2863, MetaCyc_GH94_2902_MONOMER, Rpic_0050, Rpic_0798, Rpic_3653, Rpic_3654, Rpic_1330, Rpic_0481, Rpic_0904, Rpic_1206, Rpic_1207, Rpic_0687, Rpic_0324, MetaCyc_GH94_324_MONOMER, MetaCyc_GH94_343_MONOMER